Ubiquinone and other terpenoid-quinone biosynthesis in an organism or community that the file does not name
Subsystem of Pseudomonas_E_iridis_S35_bc30_testmultiplegenomes (TheMEMOLab/SalmonMicrobialGenomeAtlas_SMGA), a genome-scale metabolic model of an organism or community that the file does not name. It holds 15 reactions and 19 genes.
The model file names no subsystems; reactions are grouped by the subsystem or pathway that their identifiers have in BiGG, VMH, KEGG or MetaCyc, so a group may be only a fragment of its pathway.

1. L tyrosine 2 oxoglutarate aminotransferase, EC 2.6.1.1, 2.6.1.5, 2.6.1.57
   2-Oxoglutarate + L-Tyrosine <-> L-Glutamate + 3-(4-Hydroxyphenyl)pyruvate  (cytosol)
   Genes: (Pseudomonas_E_iridis_S35_bc30__testmultiplegenomes.RAST.CDS.3568 or Pseudomonas_E_iridis_S35_bc30__testmultiplegenomes.RAST.CDS.4002) or Pseudomonas_E_iridis_S35_bc30__testmultiplegenomes.RAST.CDS.3568 or Pseudomonas_E_iridis_S35_bc30__testmultiplegenomes.RAST.CDS.3568 or (Pseudomonas_E_iridis_S35_bc30__testmultiplegenomes.RAST.CDS.4002 or Pseudomonas_E_iridis_S35_bc30__testmultiplegenomes.RAST.CDS.3693 or Pseudomonas_E_iridis_S35_bc30__testmultiplegenomes.RAST.CDS.2279 or Pseudomonas_E_iridis_S35_bc30__testmultiplegenomes.RAST.CDS.5575 or Pseudomonas_E_iridis_S35_bc30__testmultiplegenomes.RAST.CDS.2015 or Pseudomonas_E_iridis_S35_bc30__testmultiplegenomes.RAST.CDS.5574 or Pseudomonas_E_iridis_S35_bc30__testmultiplegenomes.RAST.CDS.2442 or Pseudomonas_E_iridis_S35_bc30__testmultiplegenomes.RAST.CDS.5645) or (Pseudomonas_E_iridis_S35_bc30__testmultiplegenomes.RAST.CDS.4630 and Pseudomonas_E_iridis_S35_bc30__testmultiplegenomes.RAST.CDS.1472)

2. 4 Hydroxyphenylpyruvate oxygen oxidoreductase hydroxylating decarboxylating, EC 1.13.11.27
   O2 + 3-(4-Hydroxyphenyl)pyruvate -> CO2 + Homogentisate  (cytosol)
   Genes: Pseudomonas_E_iridis_S35_bc30__testmultiplegenomes.RAST.CDS.577 or Pseudomonas_E_iridis_S35_bc30__testmultiplegenomes.RAST.CDS.2434

3. chorismate pyruvate lyase 4 hydroxybenzoate forming, EC 4.1.3.40
   Chorismate -> Pyruvate + 4-Hydroxybenzoate  (cytosol)
   Genes: Pseudomonas_E_iridis_S35_bc30__testmultiplegenomes.RAST.CDS.5674

4. all trans octaprenyl diphosphate 4 hydroxybenzoate 3 octaprenyltransferase, EC 2.5.1.-, 2.5.1.39
   4-Hydroxybenzoate + All-trans-Octaprenyl diphosphate -> H+ + Diphosphate + 3-Octaprenyl-4-hydroxybenzoate  (cytosol)
   Genes: Pseudomonas_E_iridis_S35_bc30__testmultiplegenomes.RAST.CDS.5673

5. 3 octaprenyl 4 hydroxybenzoate carboxy lyase, EC 4.1.1.-
   H+ + 3-Octaprenyl-4-hydroxybenzoate -> CO2 + 2-Octaprenylphenol  (cytosol)
   Genes: Pseudomonas_E_iridis_S35_bc30__testmultiplegenomes.RAST.CDS.29

6. R04987, EC 1.14.13.-
   H+ + O2 + NADPH + 2-Octaprenylphenol -> H2O + NADP+ + 2-Octaprenyl-6-hydroxyphenol  (cytosol)
   Genes: Pseudomonas_E_iridis_S35_bc30__testmultiplegenomes.RAST.CDS.44

7. S adenosyl L methionine 3 all trans octaprenylbenzene 1 2 diol 2 O methyltransferase, EC 2.1.1.222
   S-Adenosyl-L-methionine + 2-Octaprenyl-6-hydroxyphenol <-> H+ + S-Adenosyl-L-homocysteine + 2-Octaprenyl-6-methoxyphenol  (cytosol)
   Genes: Pseudomonas_E_iridis_S35_bc30__testmultiplegenomes.RAST.CDS.1466 or Pseudomonas_E_iridis_S35_bc30__testmultiplegenomes.RAST.CDS.1466

8. R04989, EC 1.14.13.-
   O2 + NADPH + 2-Octaprenyl-6-methoxyphenol -> H2O + H+ + NADP+ + 2-Octaprenyl-6-methoxy-1,4-benzoquinone  (cytosol)
   Genes: Pseudomonas_E_iridis_S35_bc30__testmultiplegenomes.RAST.CDS.42

9. R_rxn03397, EC 2.1.1.201
   S-Adenosyl-L-methionine + 2-Octaprenyl-6-methoxy-1,4-benzoquinone -> H+ + S-Adenosyl-L-homocysteine + 2-Octaprenyl-3-methyl-6-methoxy-1,4-benzoquinone  (cytosol)
   Genes: unknown gene

10. 2 Octaprenyl 3 methyl 6 methoxy 1 4 benzoquinone NADPH2 oxygen oxidoreductase, EC 1.14.13.-
   H+ + O2 + NADPH + 2-Octaprenyl-3-methyl-6-methoxy-1,4-benzoquinone -> H2O + NADP+ + ocmhmxbq  (cytosol)
   Genes: unknown gene

11. R05614, EC 2.1.1.64
   S-Adenosyl-L-methionine + ocmhmxbq <-> H+ + S-Adenosyl-L-homocysteine + Ubiquinone-8  (cytosol)
   Genes: Pseudomonas_E_iridis_S35_bc30__testmultiplegenomes.RAST.CDS.1466 or Pseudomonas_E_iridis_S35_bc30__testmultiplegenomes.RAST.CDS.1466

12. solanesyl diphosphate 4 hydroxybenzoate nonaprenyltransferase, EC 2.5.1.39
   4-Hydroxybenzoate + atnodp -> H+ + Diphosphate + nprnlhb  (cytosol)
   Genes: Pseudomonas_E_iridis_S35_bc30__testmultiplegenomes.RAST.CDS.5673

13. chorismate hydroxymutase, EC 5.4.4.2, 5.4.99.6
   Chorismate -> Isochorismate  (cytosol)
   Genes: unknown gene

14. 1R 6R 6 hydroxy 2 succinylcyclohexa 2 4 diene 1 carboxylate hydrolyase 2 succinylbenzoate forming, EC 4.2.1.113
   2-Succinyl-6-hydroxy-2,4-cyclohexadiene-1-carboxylate -> H2O + O-Succinylbenzoate  (cytosol)
   Genes: unknown gene

15. O Succinylbenzoate CoA ligase AMP forming, EC 6.2.1.26
   ATP + CoA + O-Succinylbenzoate -> H+ + Diphosphate + AMP + O-Succinylbenzoyl-CoA  (cytosol)
   Genes: unknown gene

Genes: Pseudomonas_E_iridis_S35_bc30__testmultiplegenomes.RAST.CDS.3568, Pseudomonas_E_iridis_S35_bc30__testmultiplegenomes.RAST.CDS.4002, Pseudomonas_E_iridis_S35_bc30__testmultiplegenomes.RAST.CDS.3693, Pseudomonas_E_iridis_S35_bc30__testmultiplegenomes.RAST.CDS.2279, Pseudomonas_E_iridis_S35_bc30__testmultiplegenomes.RAST.CDS.5575, Pseudomonas_E_iridis_S35_bc30__testmultiplegenomes.RAST.CDS.2015, Pseudomonas_E_iridis_S35_bc30__testmultiplegenomes.RAST.CDS.5574, Pseudomonas_E_iridis_S35_bc30__testmultiplegenomes.RAST.CDS.2442, Pseudomonas_E_iridis_S35_bc30__testmultiplegenomes.RAST.CDS.5645, Pseudomonas_E_iridis_S35_bc30__testmultiplegenomes.RAST.CDS.4630, Pseudomonas_E_iridis_S35_bc30__testmultiplegenomes.RAST.CDS.1472, Pseudomonas_E_iridis_S35_bc30__testmultiplegenomes.RAST.CDS.5674, Pseudomonas_E_iridis_S35_bc30__testmultiplegenomes.RAST.CDS.577, Pseudomonas_E_iridis_S35_bc30__testmultiplegenomes.RAST.CDS.2434, Pseudomonas_E_iridis_S35_bc30__testmultiplegenomes.RAST.CDS.29, Pseudomonas_E_iridis_S35_bc30__testmultiplegenomes.RAST.CDS.44, Pseudomonas_E_iridis_S35_bc30__testmultiplegenomes.RAST.CDS.1466, Pseudomonas_E_iridis_S35_bc30__testmultiplegenomes.RAST.CDS.42, Pseudomonas_E_iridis_S35_bc30__testmultiplegenomes.RAST.CDS.5673